Glycolysis / Gluconeogenesis;Carbon fixation in an organism or community that the file does not name
Subsystem of nanno_CCMP537_no_underscores (svooss/iSO1949_N_oceanica-GEM), a genome-scale metabolic model of an organism or community that the file does not name. It holds 6 reactions and 5 genes.

reaction | equation | compartment | EC | gene rule | PMID
phosphoglycerate kinase, chloroplast | 3-Phospho-D-glyceroyl phosphate + ADP <-> 3-Phospho-D-glycerate + ATP | H | 2.7.2.3 | evm.model.NODE_4591_length_67890_cov_35.572189.13 or NSV4U003916.m.20735 or evm.model.NODE_12007_length_9317_cov_45.658474.2 | -
phosphoglycerate kinase | 3-Phospho-D-glycerate + ATP <-> 3-Phospho-D-glyceroyl phosphate + ADP | cytoplasm | 2.7.2.3 | NSV4U003916.m.20735 | -
phosphoglycerate kinase, mitochondrial | 3-Phospho-D-glyceroyl phosphate + ADP <-> 3-Phospho-D-glycerate + ATP | mitochondrion | 2.7.2.3 | - | -
pyruvate kinase | ADP + H+ + Phosphoenolpyruvate -> ATP + Pyruvate | cytoplasm | 2.7.1.40 | evm.model.NODE_1518_length_14276_cov_25.418045.3 | -
pyruvate kinase, mitochondrial | ADP + H+ + Phosphoenolpyruvate -> ATP + Pyruvate | mitochondrion | 2.7.1.40 | evm.model.NODE_1518_length_14276_cov_25.418045.3 | -
triosephosphate isomerase | Dihydroxyacetone phosphate <-> D-glyceraldehyde 3-phosphate | H | 5.3.1.1 | evm.model.NODE_14507_length_122425_cov_25.969965.35 | -

Genes: evm.model.NODE_4591_length_67890_cov_35.572189.13, NSV4U003916.m.20735, evm.model.NODE_12007_length_9317_cov_45.658474.2, evm.model.NODE_1518_length_14276_cov_25.418045.3, evm.model.NODE_14507_length_122425_cov_25.969965.35